One subsystem of B_vulgatus (behzadk/ParaGEM), a genome-scale metabolic model of an organism or community that the file does not name: 5 reactions and 3 genes.
The model file names no subsystems; reactions are grouped by the subsystem or pathway that their identifiers have in BiGG, VMH, KEGG or MetaCyc, so a group may be only a fragment of its pathway.

reaction | equation | compartment | EC | gene rule | PMID
4 hydroxyphenylacetate 3 monooxygenase FADH2 | FADH2 + O2 + 4-Hydroxyphenylacetate -> FAD + H2O + 3-4-Dihydroxyphenylacetate | cytosol | 1.14.14.9 | ABR41591_1 | -
3 4 dihydroxyphenylacetate 2 3 dioxygenase | O2 + 3-4-Dihydroxyphenylacetate -> H+ + 2-Hydroxy-5-carboxymethylmuconate-Semialdehyde | cytosol | 1.13.11.15 | ABR41140_1 | -
5 carboxy 2 oxohept 3 enedioate decarboxylation | H+ + 5-Carboxy-2-oxohept-3-enedioate -> CO2 + 2-Hydroxyhepta-2-4-dienedioate | cytosol | - | ABR39319_1 | -
2hh24dd hydratase | H2O + 2-Hydroxyhepta-2-4-dienedioate -> 4-Hydroxy-2-ketopimelate | cytosol | - | - | -
4h2kpi Lyase | 4-Hydroxy-2-ketopimelate -> Pyruvate + Succinic semialdehyde | cytosol | 4.1.2.52 | - | -

Subsystem: 4 hydroxyphenylacetate catabolism